One subsystem of Lactobacillus reuteri strain KLR3004 (Tjmoutinho/Lactobacillus), a genome-scale metabolic model of Limosilactobacillus reuteri: 10 reactions and 6 genes.
The model file names no subsystems; reactions are grouped by the subsystem or pathway that their identifiers have in BiGG, VMH, KEGG or MetaCyc, so a group may be only a fragment of its pathway.

reaction | equation | compartment | EC | gene rule | PMID
2-amino-4-hydroxy-6-(D-erythro-1,2,3-trihydroxypropyl)-7,8-dihydropteridine glycolaldehyde-lyase | Dihydroneopterin ⇌ Glycolaldehyde + 6-hydroxymethyl dihydropterin | cytosol | 4.1.2.25 | 1598_._301_._peg_._1637 | -
ATP:2-amino-4-hydroxy-6-hydroxymethyl-7,8-dihydropteridine 6'-pyrophosphotransferase | ATP + 6-hydroxymethyl dihydropterin ⇌ AMP + H+ + 2-Amino-4-hydroxy-6-hydroxymethyl-7-8-dihydropteridinediphosphate | cytosol | 2.7.6.3 | 1598_._301_._peg_._1638 | -
2-amino-4-hydroxy-6-hydroxymethyl-7,8-dihydropteridine-diphosphate:4-aminobenzoate 2-amino-4-hydroxydihydropteridine-6-methenyltransferase | ABEE + 2-Amino-4-hydroxy-6-hydroxymethyl-7-8-dihydropteridinediphosphate → PPi + H+ + Dihydropteroate | cytosol | 2.5.1.15 | 1598_._301_._peg_._1642 | -
2-amino-4-hydroxy-6-hydroxymethyl-7,8-dihydropteridine:4-aminobenzoate 2-amino-4-hydroxydihydropteridine-6-methenyltransferase | ABEE + 6-hydroxymethyl dihydropterin ⇌ H2O + Dihydropteroate | cytosol | 2.5.1.15 | 1598_._301_._peg_._1642 | -
7,8-dihydropteroate:L-glutamate ligase (ADP-forming) | ATP + L-Glutamate + Dihydropteroate → ADP + Phosphate + H+ + Dihydrofolate | cytosol | 6.3.2.12, 6.3.2.17 | (1598_._301_._peg_._1640 or 1598_._301_._peg_._405) and (1598_._301_._peg_._1640 or 1598_._301_._peg_._405) | -
GTP 8,9-hydrolase | H2O + GTP → Formamidopyrimidine nucleoside triphosphate | cytosol | 3.5.4.16 | 1598_._301_._peg_._1639 | -
formamidopyrimidine nucleoside triphosphate amidohydrolase | H2O + Formamidopyrimidine nucleoside triphosphate ⇌ Formate + H+ + 2,5-Diaminopyrimidine nucleoside triphosphate | cytosol | 3.5.4.16 | 1598_._301_._peg_._1639 | -
2,5-Diaminopyrimidine nucleoside triphosphate mutase | 2,5-Diaminopyrimidine nucleoside triphosphate ⇌ 2,5-Diamino-6-(5'-triphosphoryl-3',4'-trihydroxy-2'-oxopentyl)- amino-4-oxopyrimidine | cytosol | 3.5.4.16 | 1598_._301_._peg_._1639 | -
2-Amino-4-hydroxy-6-(erythro-1,2,3-trihydroxypropyl) dihydropteridine triphosphate hydrolase | 2,5-Diamino-6-(5'-triphosphoryl-3',4'-trihydroxy-2'-oxopentyl)- amino-4-oxopyrimidine → H2O + 7,8-Dihydroneopterin 3'-triphosphate | cytosol | 3.5.4.16 | 1598_._301_._peg_._1639 | -
Tetrahydrofolate:L-glutamate gamma-ligase (ADP-forming) | ATP + L-Glutamate + Tetrahydrofolate → ADP + Phosphate + H+ + THF-L-glutamate | cytosol | 6.3.2.17 | (1598_._301_._peg_._1640 or 1598_._301_._peg_._405) and (1598_._301_._peg_._1640 or 1598_._301_._peg_._405) | -

Genes: 1598_._301_._peg_._1642, 1598_._301_._peg_._1637, 1598_._301_._peg_._1639, 1598_._301_._peg_._1638, 1598_._301_._peg_._1640, 1598_._301_._peg_._405

Subsystem: Folate biosynthesis